Benzoate degradation in Rappaport israeli
Subsystem of 1839807.4 (emmamglass/ProbioticsAndWomensHealth), a genome-scale metabolic model of Rappaport israeli. It holds 3 reactions and 3 genes.
The model file names no subsystems; reactions are grouped by the subsystem or pathway that their identifiers have in BiGG, VMH, KEGG or MetaCyc, so a group may be only a fragment of its pathway.
Gene identifiers with a prefix, such as ial:IALB_2812, appear to be sequence matches in KEGG and can belong to other species.

reaction | equation | compartment | EC | gene rule | PMID
rxn02483_c: 4-Carboxymuconolactone carboxy-lyase | 4-Carboxymuconolactone + H+ → CO2 + 3-oxoadipate-enol-lactone | cytosol | 4.1.1.44 | ial:IALB_2812 | -
rxn02144_c: 4-Carboxymethylbut-3-en-4-olide enol-lactonohydrolase | 3-oxoadipate-enol-lactone + H2O ⇌ 3-Oxoadipate + H+ | cytosol | 3.1.1.24 | chj:NCTC10426_01900 | -
rxn03617_c: 3-hydroxypimeloyl-CoA:NAD+ oxidoreductase | 3-Hydroxypimelyl-CoA + NAD ⇌ 3-Ketopimelyl-CoA + NADH + H+ | cytosol | 1.1.1.259 | dno:DNO_1136 | -